Fatty acid activation in an organism or community that the file does not name
Subsystem of SRR9220600.asm1 (Gibbons-Lab/2021_microbiome_course_data), a genome-scale metabolic model of an organism or community that the file does not name. It holds 7 reactions and 7 genes.
The model file names no subsystems; reactions are grouped by the subsystem or pathway that their identifiers have in BiGG, VMH, KEGG or MetaCyc, so a group may be only a fragment of its pathway.

- ATP + CoA + Hexadecanoate (n-C16:0) => AMP + Palmitoyl-CoA (n-C16:0CoA) + Diphosphate in the cytosol. Fatty acid  CoA ligase  hexadecanoate (EC 6.2.1.3), encoded by k141_131_40 or k141_30_15 or k141_59_88 or k141_68_11 or k141_68_577.
- ATP + CoA + Hexadecenoate (n-C16:1) => AMP + Hexadecenoyl-CoA (n-C16:1CoA) + Diphosphate in the cytosol. Fatty acid  CoA ligase  hexadecenoate, encoded by k141_131_40 or k141_59_88 or k141_68_11 or k141_68_577.
- ATP + CoA + Octadecanoate (n-C18:0) => AMP + Diphosphate + Stearoyl-CoA (n-C18:0CoA) in the cytosol. Fatty acid  CoA ligase  octadecanoate (EC 6.2.1.3), encoded by k141_131_40 or k141_68_11 or k141_68_577.
- ATP + CoA + Octadecenoate (n-C18:1) => AMP + Octadecenoyl-CoA (n-C18:1CoA) + Diphosphate in the cytosol. Fatty acid  CoA ligase  octadecenoate, encoded by k141_131_40 or k141_30_15 or k141_59_88 or k141_68_11 or k141_68_471 or k141_68_577 or k141_90_186.
- ATP + CoA + Vaccenic acid => AMP + Diphosphate + Vaccenyl coenzyme A in the cytosol. Fatty-acid--CoA ligase, encoded by k141_68_11 or k141_68_471.
- ATP + CoA + Linoleic acid (all cis C18:2) n-6 => AMP + Linoleic coenzyme A + Diphosphate in the cytosol. Linoleic acid:CoA ligase (AMP-forming) (EC 6.2.1.3), encoded by k141_131_40 or k141_68_11 or k141_68_577.
- ATP + CoA + Octanoate (n-C8:0) => AMP + Octanoyl-CoA (n-C8:0CoA) + Diphosphate in the cytosol. Fatty-acid--CoA ligase (octanoate) (EC 6.2.1.3), encoded by k141_131_40 or k141_30_15 or k141_68_11 or k141_68_577.